SRR9222050.asm1 (Gibbons-Lab/2021_microbiome_course_data): Thiamine metabolism
Organism: an organism or community that the file does not name
3 reactions and 1 gene.
The model file names no subsystems; reactions are grouped by the subsystem or pathway that their identifiers have in BiGG, VMH, KEGG or MetaCyc, so a group may be only a fragment of its pathway.

1. Thiamin phosphatase (THMP), EC 3.1.3.2
   H2O + Thiamin monophosphate → Phosphate + Thiamin  (cytosol)
   MetaNetX MNXR138861

2. Thiamine diphosphokinase (TMDPK), EC 2.7.6.2
   ATP + Thiamin → AMP + H+ + Thiamine diphosphate  (cytosol)
   Genes: k141_25_11
   MetaNetX MNXR138867

3. Thiaminase (TMN), EC 3.5.99.2
   H2O + Thiamin → 4-Amino-5-hydroxymethyl-2-methylpyrimidine + 4-Methyl-5-(2-hydroxyethyl)-thiazole + H+  (cytosol)
   MetaNetX MNXR138876